blankName (saracardoso/Metabolic_Models): Transport reactions (part 5 of 21)
Organism: Homo sapiens
4034 reactions and 586 genes.

676. MAR05972
   alanine [cytosol] + citrulline [extracellular] => alanine [extracellular] + citrulline [cytosol]
   Genes: SLC7A9 and SLC7A6 and SLC3A1
   Evidence: PMID 14770309, 14770310 Closed in the default model.

677. MAR06372
   alanine [extracellular] + H+ [extracellular] => alanine [cytosol] + H+ [cytosol]
   Genes: SLC36A1 or SLC36A4 or SLC36A3 or SLC36A2
   Evidence: PMID 12748860

678. MAR05113
   alanine [cytosol] => alanine [mitochondria]
   Genes: SFXN1
   Evidence: PMID 30442778

679. MAR04790
   alanine [cytosol] => alanine [peroxisome] Closed in the default model.

680. L-Alanine Reversible Transport via Proton Symport, Lysosomal
   alanine [lysosome] + H+ [lysosome] <=> alanine [cytosol] + H+ [cytosol]
   Genes: SLC36A1
   Evidence: PMID 11390972, 11959859

681. Transport of L-Cystine in Exchange of L-Alanine by B0, +At Transporter
   alanine [cytosol] + cystine [extracellular] => alanine [extracellular] + cystine [cytosol]
   Genes: SLC7A9 and SLC3A1
   Evidence: PMID 10958334, 19184091, 18195088, 11546643 Closed in the default model.

682. MAR09605
   alanine [extracellular] + H+ [cytosol] + Na+ [extracellular] => alanine [cytosol] + H+ [extracellular] + Na+ [cytosol]
   Genes: SLC38A5

683. Transport of Alanine by Y+Lat1 Or Y+Lat2 with Symporter of H
   alanine [extracellular] + arginine [cytosol] + H+ [extracellular] => alanine [cytosol] + arginine [extracellular] + H+ [cytosol]
   Genes: (SLC7A6 and SLC3A2) or (SLC7A7 and SLC3A2)
   Evidence: PMID 11546643, 18195088

684. MAR05068
   arginine [extracellular] => arginine [cytosol]
   Genes: SLC7A2 or SLC38A4 or SLC7A1 or SLC7A3
   Evidence: PMID 17466261, 7718542, 10049700, 10072483, 10391915, 10574970, 11004451, 11311135, 11389679, 11557028, 11564694, 11742812, 11827462, 12117417, 12824232, 14574404, 14770310, 7690540, 9751058, 9759917, 12883891, 16288981, 1904693, 4424190, 6432599, 9868191, 15465786, 16082501 Closed in the default model.

685. MAR05578
   arginine [cytosol] + lysine [extracellular] <=> arginine [extracellular] + lysine [cytosol]
   Genes: SLC7A6 or SLC7A5 or SLC3A2
   Evidence: PMID 14770309, 14770310

686. MAR05582
   arginine [cytosol] + ornithine [extracellular] <=> arginine [extracellular] + ornithine [cytosol]
   Genes: SLC7A6 or SLC7A5
   Evidence: PMID 14770309, 14770310

687. MAR05583
   arginine [cytosol] + histidine [extracellular] <=> arginine [extracellular] + histidine [cytosol]
   Genes: SLC7A6 or SLC7A5
   Evidence: PMID 14770309, 14770310

688. MAR05584
   arginine [cytosol] + citrulline [extracellular] <=> arginine [extracellular] + citrulline [cytosol]
   Genes: SLC7A6 or SLC7A5
   Evidence: PMID 14770309, 14770310

689. MAR05923
   arginine [extracellular] + glycine [cytosol] => arginine [cytosol] + glycine [extracellular]
   Genes: SLC7A9 and SLC7A6 and SLC3A1
   Evidence: PMID 14770309, 14770310

690. MAR05828
   arginine [cytosol] + glycine [extracellular] + Na+ [extracellular] => arginine [extracellular] + glycine [cytosol] + Na+ [cytosol]
   Genes: SLC7A6
   Evidence: PMID 14770309, 14770310

691. MAR05925
   arginine [extracellular] + glutamine [cytosol] => arginine [cytosol] + glutamine [extracellular]
   Genes: SLC7A9 and SLC7A6 and SLC3A1
   Evidence: PMID 14770309, 14770310 Closed in the default model.

692. MAR05838
   arginine [cytosol] + glutamine [extracellular] + Na+ [extracellular] => arginine [extracellular] + glutamine [cytosol] + Na+ [cytosol]
   Genes: SLC7A6
   Evidence: PMID 14770309, 14770310

693. MAR05926
   arginine [extracellular] + serine [cytosol] => arginine [cytosol] + serine [extracellular]
   Genes: SLC7A9 and SLC7A6 and SLC3A1
   Evidence: PMID 14770309, 14770310 Closed in the default model.

694. MAR05843
   arginine [cytosol] + Na+ [extracellular] + serine [extracellular] => arginine [extracellular] + Na+ [cytosol] + serine [cytosol]
   Genes: SLC7A6
   Evidence: PMID 14770309, 14770310

695. MAR05927
   arginine [extracellular] + methionine [cytosol] => arginine [cytosol] + methionine [extracellular]
   Genes: SLC7A9 and SLC7A6 and SLC3A1
   Evidence: PMID 14770309, 14770310 Closed in the default model.

696. MAR05848
   arginine [cytosol] + methionine [extracellular] + Na+ [extracellular] => arginine [extracellular] + methionine [cytosol] + Na+ [cytosol]
   Genes: SLC7A6
   Evidence: PMID 14770309, 14770310

697. MAR05928
   arginine [extracellular] + tryptophan [cytosol] => arginine [cytosol] + tryptophan [extracellular]
   Genes: SLC7A9 and SLC7A6 and SLC3A1
   Evidence: PMID 14770309, 14770310 Closed in the default model.

698. MAR05853
   arginine [cytosol] + Na+ [extracellular] + tryptophan [extracellular] => arginine [extracellular] + Na+ [cytosol] + tryptophan [cytosol]
   Genes: SLC7A6
   Evidence: PMID 14770309, 14770310

699. MAR05929
   arginine [extracellular] + phenylalanine [cytosol] => arginine [cytosol] + phenylalanine [extracellular]
   Genes: SLC7A9 and SLC7A6 and SLC3A1
   Evidence: PMID 14770309, 14770310 Closed in the default model.

700. MAR05858
   arginine [cytosol] + Na+ [extracellular] + phenylalanine [extracellular] => arginine [extracellular] + Na+ [cytosol] + phenylalanine [cytosol]
   Genes: SLC7A6
   Evidence: PMID 14770309, 14770310

701. MAR05930
   arginine [extracellular] + tyrosine [cytosol] => arginine [cytosol] + tyrosine [extracellular]
   Genes: SLC7A9 and SLC7A6 and SLC3A1
   Evidence: PMID 14770309, 14770310 Closed in the default model.

702. MAR05863
   arginine [cytosol] + Na+ [extracellular] + tyrosine [extracellular] => arginine [extracellular] + Na+ [cytosol] + tyrosine [cytosol]
   Genes: SLC7A6
   Evidence: PMID 14770309, 14770310

703. MAR05931
   arginine [extracellular] + cysteine [cytosol] => arginine [cytosol] + cysteine [extracellular]
   Genes: SLC7A9 and SLC7A6 and SLC3A1
   Evidence: PMID 14770309, 14770310 Closed in the default model.

704. MAR05868
   arginine [cytosol] + cysteine [extracellular] + Na+ [extracellular] => arginine [extracellular] + cysteine [cytosol] + Na+ [cytosol]
   Genes: SLC7A6
   Evidence: PMID 14770309, 14770310

705. MAR05932
   arginine [extracellular] + leucine [cytosol] => arginine [cytosol] + leucine [extracellular]
   Genes: SLC7A9 and SLC7A6 and SLC3A1
   Evidence: PMID 14770309, 14770310 Closed in the default model.

706. MAR05873
   arginine [cytosol] + leucine [extracellular] + Na+ [extracellular] => arginine [extracellular] + leucine [cytosol] + Na+ [cytosol]
   Genes: SLC7A6 or SLC7A7 or SLC3A2
   Evidence: PMID 14770309, 14770310

707. MAR05933
   arginine [extracellular] + proline [cytosol] => arginine [cytosol] + proline [extracellular]
   Genes: SLC7A9 and SLC7A6 and SLC3A1
   Evidence: PMID 14770309, 14770310 Closed in the default model.

708. MAR05878
   arginine [cytosol] + Na+ [extracellular] + proline [extracellular] => arginine [extracellular] + Na+ [cytosol] + proline [cytosol]
   Genes: SLC7A6
   Evidence: PMID 14770309, 14770310

709. MAR05934
   arginine [extracellular] + asparagine [cytosol] => arginine [cytosol] + asparagine [extracellular]
   Genes: SLC7A9 and SLC7A6 and SLC3A1
   Evidence: PMID 14770309, 14770310 Closed in the default model.

710. MAR05883
   arginine [cytosol] + asparagine [extracellular] + Na+ [extracellular] => arginine [extracellular] + asparagine [cytosol] + Na+ [cytosol]
   Genes: SLC7A6
   Evidence: PMID 14770309, 14770310

711. MAR05935
   arginine [extracellular] + valine [cytosol] => arginine [cytosol] + valine [extracellular]
   Genes: SLC7A9 and SLC7A6 and SLC3A1
   Evidence: PMID 14770309, 14770310 Closed in the default model.

712. MAR05888
   arginine [cytosol] + Na+ [extracellular] + valine [extracellular] => arginine [extracellular] + Na+ [cytosol] + valine [cytosol]
   Genes: SLC7A6
   Evidence: PMID 14770309, 14770310

713. MAR05936
   arginine [extracellular] + threonine [cytosol] => arginine [cytosol] + threonine [extracellular]
   Genes: SLC7A9 and SLC7A6 and SLC3A1
   Evidence: PMID 14770309, 14770310 Closed in the default model.

714. MAR05893
   arginine [cytosol] + Na+ [extracellular] + threonine [extracellular] => arginine [extracellular] + Na+ [cytosol] + threonine [cytosol]
   Genes: SLC7A6
   Evidence: PMID 14770309, 14770310

715. MAR05937
   arginine [extracellular] + homoserine [cytosol] => arginine [cytosol] + homoserine [extracellular]
   Genes: SLC7A9 and SLC7A6 and SLC3A1
   Evidence: PMID 14770309, 14770310 Closed in the default model.

716. MAR05898
   arginine [cytosol] + homoserine [extracellular] + Na+ [extracellular] => arginine [extracellular] + homoserine [cytosol] + Na+ [cytosol]
   Genes: SLC7A6
   Evidence: PMID 14770309, 14770310

717. MAR05938
   arginine [extracellular] + isoleucine [cytosol] => arginine [cytosol] + isoleucine [extracellular]
   Genes: SLC7A9 and SLC7A6 and SLC3A1
   Evidence: PMID 14770309, 14770310 Closed in the default model.

718. MAR05903
   arginine [cytosol] + isoleucine [extracellular] + Na+ [extracellular] => arginine [extracellular] + isoleucine [cytosol] + Na+ [cytosol]
   Genes: SLC7A6
   Evidence: PMID 14770309, 14770310

719. MAR08629
   arginine [extracellular] + Na+ [extracellular] => arginine [cytosol] + Na+ [cytosol]
   Genes: SLC6A14 Closed in the default model.

720. MAR06299
   arginine [cytosol] + lysine [mitochondria] + H+ [inner mitochondria] => arginine [mitochondria] + H+ [mitochondria] + lysine [cytosol]
   Genes: SLC25A2
   Evidence: PMID 14598172 Closed in the default model.

721. MAR06300
   arginine [mitochondria] + lysine [cytosol] + H+ [inner mitochondria] => arginine [cytosol] + H+ [mitochondria] + lysine [mitochondria]
   Genes: SLC25A2
   Evidence: PMID 14598172 Closed in the default model.

722. MAR06308
   arginine [cytosol] + ornithine [mitochondria] + H+ [inner mitochondria] => arginine [mitochondria] + H+ [mitochondria] + ornithine [cytosol]
   Genes: SLC25A15 or SLC25A2
   Evidence: PMID 14598172 Closed in the default model.

723. MAR06307
   arginine [mitochondria] + ornithine [cytosol] + H+ [inner mitochondria] => arginine [cytosol] + H+ [mitochondria] + ornithine [mitochondria]
   Genes: SLC25A15 or SLC25A2
   Evidence: PMID 14598172 Closed in the default model.

724. MAR06310
   arginine [cytosol] + histidine [mitochondria] + H+ [inner mitochondria] => arginine [mitochondria] + H+ [mitochondria] + histidine [cytosol]
   Genes: SLC25A2
   Evidence: PMID 14598172 Closed in the default model.

725. MAR06309
   arginine [mitochondria] + H+ [cytosol] + histidine [cytosol] => arginine [cytosol] + H+ [mitochondria] + histidine [mitochondria]
   Genes: SLC25A2
   Evidence: PMID 14598172 Closed in the default model.

726. MAR06312
   arginine [cytosol] + citrulline [mitochondria] + H+ [inner mitochondria] => arginine [mitochondria] + citrulline [cytosol] + H+ [mitochondria]
   Genes: SLC25A2
   Evidence: PMID 14598172 Closed in the default model.

727. MAR06311
   arginine [mitochondria] + citrulline [cytosol] + H+ [cytosol] => arginine [cytosol] + citrulline [mitochondria] + H+ [mitochondria]
   Genes: SLC25A2
   Evidence: PMID 14598172 Closed in the default model.

728. MAR06323
   arginine [cytosol] + H+ [inner mitochondria] => arginine [mitochondria] + H+ [mitochondria]
   Genes: SLC25A15 or SLC25A2
   Evidence: PMID 14598172, 18406340 Closed in the default model.

729. MAR06324
   arginine [mitochondria] + H+ [cytosol] => arginine [cytosol] + H+ [mitochondria]
   Genes: SLC25A15 or SLC25A2
   Evidence: PMID 14598172, 8132483 Closed in the default model.

730. Arginine Mitochondrial Transport via Ornithine Carrier, EC 4.3.2.1
   arginine [cytosol] + H+ [mitochondria] <=> arginine [mitochondria] + H+ [cytosol]
   Genes: SLC25A15 or SLC25A2
   Evidence: PMID 14598172

731. Transport of Glutamine by Y+Lat1 Or Y+Lat2 with Symporter of H
   arginine [cytosol] + glutamine [extracellular] + H+ [extracellular] => arginine [extracellular] + glutamine [cytosol] + H+ [cytosol]
   Genes: (SLC7A6 and SLC3A2) or (SLC7A7 and SLC3A2)
   Evidence: PMID 11546643, 18195088

732. MAR09592
   arginine [extracellular] + chloride [extracellular] + 2 Na+ [extracellular] => arginine [cytosol] + chloride [cytosol] + 2 Na+ [cytosol]
   Genes: SLC6A9 or SLC6A14 Closed in the default model.

733. Transport of L-Histidine by Y+Lat1 Or Y+Lat2 Transporters
   arginine [cytosol] + histidine [extracellular] + Na+ [extracellular] => arginine [extracellular] + histidine [cytosol] + Na+ [cytosol]
   Genes: (SLC7A6 and SLC3A2) or (SLC7A7 and SLC3A2)
   Evidence: PMID 11546643, 18195088

734. Arginine Transport by B0At3
   arginine [extracellular] + chloride [extracellular] + Na+ [extracellular] => arginine [cytosol] + chloride [cytosol] + Na+ [cytosol]
   Genes: CLTRN and SLC6A18 Closed in the default model.

735. Transport of Histidine by Y+Lat1 Or Y+Lat2 with Symporter of H
   arginine [cytosol] + H+ [extracellular] + histidine [extracellular] => arginine [extracellular] + H+ [cytosol] + histidine [cytosol]
   Genes: (SLC7A6 and SLC3A2) or (SLC7A7 and SLC3A2)
   Evidence: PMID 11546643, 18195088

736. Putrescine Export via Putrescine/Arginine Exchanger, EC 3.6.3.44
   arginine [extracellular] + putrescine [cytosol] => arginine [cytosol] + putrescine [extracellular]
   Genes: SLC7A7 and SLC3A2

737. Transport of Leucine by Y+Lat1 Or Y+Lat2 with Symporter of H
   arginine [cytosol] + H+ [extracellular] + leucine [extracellular] => arginine [extracellular] + H+ [cytosol] + leucine [cytosol]
   Genes: (SLC7A6 and SLC3A2) or (SLC7A7 and SLC3A2)
   Evidence: PMID 11546643, 18195088

738. Transport by Y+Lat-2 into Extracellular Space
   arginine [extracellular] + N1-acetylspermidine [cytosol] => arginine [cytosol] + N1-acetylspermidine [extracellular]
   Genes: SLC7A6 and SLC3A2
   Evidence: PMID 18660501

739. Transport of Methionine by Y+Lat1 Or Y+Lat2 with Symporter of H
   arginine [cytosol] + H+ [extracellular] + methionine [extracellular] => arginine [extracellular] + H+ [cytosol] + methionine [cytosol]
   Genes: (SLC7A6 and SLC3A2) or (SLC7A7 and SLC3A2)
   Evidence: PMID 11546643, 18195088

740. MAR05073
   methionine [cytosol] => methionine [extracellular]
   Genes: (SLC7A8 and SLC3A2) or SLC7A2 or SLC7A5 or SLC36A1 or SLC7A1 or SLC43A1 or SLC7A7 or SLC7A3 or SLC43A2
   Evidence: PMID 12930836, 16288981, 911815, 10049700, 10574970, 11389679, 11557028, 11564694, 12824232, 14574404 Closed in the default model.

741. MAR05324
   methionine [extracellular] + Na+ [extracellular] => methionine [cytosol] + Na+ [cytosol]
   Genes: SLC6A15 or SLC38A1 or SLC38A2 or SLC38A4 or SLC6A19 or SLC22A5 or SLC6A14
   Evidence: PMID 12845534 Closed in the default model.

742. MAR05461
   glycine [cytosol] + methionine [extracellular] <=> glycine [extracellular] + methionine [cytosol]
   Genes: SLC7A5
   Evidence: PMID 14770309, 14770310

743. MAR05076
   glycine [extracellular] => glycine [cytosol]
   Genes: (SLC7A8 and SLC3A2) or SLC7A2 or SLC7A5 or SLC36A1 or SLC7A10 or SLC7A1 or SLC43A1 or SLC7A7 or SLC6A18 or SLC7A3 or SLC43A2
   Evidence: PMID 12930836, 16288981, 911815, 10049700, 10574970, 11389679, 11557028, 11564694, 12824232, 14574404 Closed in the default model.

744. MAR05459
   glutamine [cytosol] + glycine [extracellular] <=> glutamine [extracellular] + glycine [cytosol]
   Genes: SLC7A5
   Evidence: PMID 14770309, 14770310

745. MAR05308
   glutamine [extracellular] + Na+ [extracellular] => glutamine [cytosol] + Na+ [cytosol]
   Genes: SLC6A15 or SLC1A5 or SLC38A1 or SLC38A2 or SLC38A4 or SLC6A19 or SLC6A14
   Evidence: PMID 12845534, 10823827, 11452978, 15632147 Closed in the default model.

746. MAR05078
   glutamine [cytosol] => glutamine [extracellular]
   Genes: (SLC7A8 and SLC3A2) or SLC7A2 or SLC7A5 or SLC36A1 or SLC7A1 or SLC43A1 or SLC7A7 or SLC7A3 or SLC43A2
   Evidence: PMID 12930836, 16288981, 911815, 10049700, 10574970, 11389679, 11557028, 11564694, 12824232, 14574404 Closed in the default model.

747. MAR05310
   glutamine [extracellular] + H+ [cytosol] + 2 Na+ [extracellular] => glutamine [cytosol] + H+ [extracellular] + 2 Na+ [cytosol]
   Genes: SLC38A5 or SLC38A3

748. MAR05487
   glutamine [cytosol] + serine [extracellular] <=> glutamine [extracellular] + serine [cytosol]
   Genes: SLC7A5 or SLC7A10 or SLC3A2
   Evidence: PMID 14770309, 14770310

749. MAR05488
   glutamine [cytosol] + methionine [extracellular] <=> glutamine [extracellular] + methionine [cytosol]
   Genes: SLC7A5
   Evidence: PMID 14770309, 14770310

750. MAR05489
   glutamine [cytosol] + tryptophan [extracellular] <=> glutamine [extracellular] + tryptophan [cytosol]
   Genes: SLC7A5
   Evidence: PMID 14770309, 14770310

751. MAR05490
   glutamine [cytosol] + phenylalanine [extracellular] <=> glutamine [extracellular] + phenylalanine [cytosol]
   Genes: SLC7A5
   Evidence: PMID 14770309, 14770310

752. MAR05491
   glutamine [cytosol] + tyrosine [extracellular] <=> glutamine [extracellular] + tyrosine [cytosol]
   Genes: SLC7A5
   Evidence: PMID 14770309, 14770310

753. MAR05492
   cysteine [cytosol] + glutamine [extracellular] <=> cysteine [extracellular] + glutamine [cytosol]
   Genes: (SLC7A10 and SLC3A2) or (SLC7A5 and SLC3A2)
   Evidence: PMID 14770309, 14770310

754. MAR05084
   cysteine [extracellular] => cysteine [cytosol]
   Genes: (SLC7A8 and SLC3A2) or SLC7A2 or SLC7A5 or SLC36A1 or SLC7A10 or SLC7A1 or SLC43A1 or SLC7A7 or SLC7A3 or SLC43A2
   Evidence: PMID 12930836, 16288981, 911815, 10049700, 10574970, 11389679, 11557028, 11564694, 12824232, 14574404 Closed in the default model.

755. MAR05465
   cysteine [cytosol] + glycine [extracellular] <=> cysteine [extracellular] + glycine [cytosol]
   Genes: (SLC7A8 and SLC3A2) or SLC7A5
   Evidence: PMID 14770309, 14770310

756. MAR05504
   cysteine [cytosol] + serine [extracellular] <=> cysteine [extracellular] + serine [cytosol]
   Genes: SLC7A5
   Evidence: PMID 14770309, 14770310

757. MAR05515
   cysteine [cytosol] + methionine [extracellular] <=> cysteine [extracellular] + methionine [cytosol]
   Genes: SLC7A5
   Evidence: PMID 14770309, 14770310

758. MAR05525
   cysteine [cytosol] + tryptophan [extracellular] <=> cysteine [extracellular] + tryptophan [cytosol]
   Genes: SLC7A5
   Evidence: PMID 14770309, 14770310

759. MAR05542
   cysteine [cytosol] + tyrosine [extracellular] <=> cysteine [extracellular] + tyrosine [cytosol]
   Genes: SLC7A5
   Evidence: PMID 14770309, 14770310

760. MAR05550
   cysteine [extracellular] + leucine [cytosol] => cysteine [cytosol] + leucine [extracellular]
   Genes: SLC7A9 and SLC3A1
   Evidence: PMID 14770309, 14770310 Closed in the default model.

761. MAR05534
   cysteine [cytosol] + phenylalanine [extracellular] => cysteine [extracellular] + phenylalanine [cytosol]
   Genes: SLC7A5 or ABCA1
   Evidence: PMID 14770309, 14770310 Closed in the default model.

762. MAR05551
   cysteine [cytosol] + proline [extracellular] <=> cysteine [extracellular] + proline [cytosol]
   Genes: SLC7A5
   Evidence: PMID 14770309, 14770310

763. MAR05552
   asparagine [cytosol] + cysteine [extracellular] <=> asparagine [extracellular] + cysteine [cytosol]
   Genes: SLC7A5
   Evidence: PMID 14770309, 14770310

764. MAR05088
   asparagine [extracellular] => asparagine [cytosol]
   Genes: (SLC7A8 and SLC3A2) or SLC7A2 or SLC7A5 or SLC36A1 or SLC7A1 or SLC43A1 or SLC7A7 or SLC7A3 or SLC43A2
   Evidence: PMID 12930836, 16288981, 911815, 10049700, 10574970, 11389679, 11557028, 11564694, 12824232, 14574404 Closed in the default model.

765. MAR05468
   asparagine [cytosol] + glycine [extracellular] <=> asparagine [extracellular] + glycine [cytosol]
   Genes: SLC7A5
   Evidence: PMID 14770309, 14770310

766. MAR05311
   asparagine [extracellular] + Na+ [extracellular] => asparagine [cytosol] + Na+ [cytosol]
   Genes: SLC6A15 or SLC38A1 or SLC38A2 or SLC38A4 or SLC6A14
   Evidence: PMID 12845534, 10823827, 11452978, 15632147 Closed in the default model.

767. MAR05495
   asparagine [cytosol] + glutamine [extracellular] <=> asparagine [extracellular] + glutamine [cytosol]
   Genes: SLC7A5
   Evidence: PMID 14770309, 14770310

768. MAR05313
   asparagine [extracellular] + H+ [cytosol] + 2 Na+ [extracellular] => asparagine [cytosol] + H+ [extracellular] + 2 Na+ [cytosol]
   Genes: SLC38A5 or SLC38A3

769. MAR05507
   asparagine [cytosol] + serine [extracellular] <=> asparagine [extracellular] + serine [cytosol]
   Genes: SLC7A5
   Evidence: PMID 14770309, 14770310

770. MAR05518
   asparagine [cytosol] + methionine [extracellular] <=> asparagine [extracellular] + methionine [cytosol]
   Genes: SLC7A5
   Evidence: PMID 14770309, 14770310

771. MAR05545
   asparagine [cytosol] + tyrosine [extracellular] <=> asparagine [extracellular] + tyrosine [cytosol]
   Genes: SLC7A5
   Evidence: PMID 14770309, 14770310

772. MAR05558
   asparagine [cytosol] + leucine [extracellular] <=> asparagine [extracellular] + leucine [cytosol]
   Genes: SLC7A5
   Evidence: PMID 14770309, 14770310

773. MAR05563
   asparagine [cytosol] + proline [extracellular] <=> asparagine [extracellular] + proline [cytosol]
   Genes: SLC7A5
   Evidence: PMID 14770309, 14770310

774. MAR05568
   asparagine [cytosol] + valine [extracellular] <=> asparagine [extracellular] + valine [cytosol]
   Genes: SLC7A5
   Evidence: PMID 14770309, 14770310

775. MAR05569
   asparagine [cytosol] + threonine [extracellular] <=> asparagine [extracellular] + threonine [cytosol]
   Genes: SLC7A5
   Evidence: PMID 14770309, 14770310

776. MAR05570
   asparagine [cytosol] + homoserine [extracellular] <=> asparagine [extracellular] + homoserine [cytosol]
   Genes: SLC7A5
   Evidence: PMID 14770309, 14770310

777. MAR05571
   asparagine [cytosol] + isoleucine [extracellular] <=> asparagine [extracellular] + isoleucine [cytosol]
   Genes: SLC7A5
   Evidence: PMID 14770309, 14770310

778. MAR05752
   asparagine [extracellular] + glycine [cytosol] + Na+ [extracellular] => asparagine [cytosol] + glycine [extracellular] + Na+ [cytosol]
   Genes: SLC7A6
   Evidence: PMID 14770309, 14770310

779. MAR05528
   asparagine [cytosol] + tryptophan [extracellular] => asparagine [extracellular] + tryptophan [cytosol]
   Genes: SLC7A5 or ABCA1
   Evidence: PMID 14770309, 14770310 Closed in the default model.

780. MAR05754
   asparagine [extracellular] + glutamine [cytosol] + Na+ [extracellular] => asparagine [cytosol] + glutamine [extracellular] + Na+ [cytosol]
   Genes: SLC7A6 or SLC1A5
   Evidence: PMID 14770309, 14770310

781. MAR05537
   asparagine [cytosol] + phenylalanine [extracellular] => asparagine [extracellular] + phenylalanine [cytosol]
   Genes: SLC7A5 or ABCA1
   Evidence: PMID 14770309, 14770310 Closed in the default model.

782. MAR05755
   asparagine [extracellular] + Na+ [extracellular] + serine [cytosol] => asparagine [cytosol] + Na+ [cytosol] + serine [extracellular]
   Genes: SLC7A6 or SLC1A5
   Evidence: PMID 14770309, 14770310

783. MAR05597
   asparagine [cytosol] + glycine [extracellular] + Na+ [extracellular] => asparagine [extracellular] + glycine [cytosol] + Na+ [cytosol]
   Genes: SLC7A6 or SLC7A5
   Evidence: PMID 14770309, 14770310

784. MAR05756
   asparagine [extracellular] + methionine [cytosol] + Na+ [extracellular] => asparagine [cytosol] + methionine [extracellular] + Na+ [cytosol]
   Genes: SLC7A6
   Evidence: PMID 14770309, 14770310

785. MAR05627
   asparagine [cytosol] + glutamine [extracellular] + Na+ [extracellular] => asparagine [extracellular] + glutamine [cytosol] + Na+ [cytosol]
   Genes: SLC7A6 or SLC1A5
   Evidence: PMID 14770309, 14770310

786. MAR05757
   asparagine [extracellular] + Na+ [extracellular] + tryptophan [cytosol] => asparagine [cytosol] + Na+ [cytosol] + tryptophan [extracellular]
   Genes: SLC7A6
   Evidence: PMID 14770309, 14770310

787. MAR05642
   asparagine [cytosol] + Na+ [extracellular] + serine [extracellular] => asparagine [extracellular] + Na+ [cytosol] + serine [cytosol]
   Genes: SLC7A6 or SLC1A5
   Evidence: PMID 14770309, 14770310

788. MAR05758
   asparagine [extracellular] + Na+ [extracellular] + phenylalanine [cytosol] => asparagine [cytosol] + Na+ [cytosol] + phenylalanine [extracellular]
   Genes: SLC7A6
   Evidence: PMID 14770309, 14770310

789. MAR05657
   asparagine [cytosol] + methionine [extracellular] + Na+ [extracellular] => asparagine [extracellular] + methionine [cytosol] + Na+ [cytosol]
   Genes: SLC7A6 or SLC7A5
   Evidence: PMID 14770309, 14770310

790. MAR05759
   asparagine [extracellular] + Na+ [extracellular] + tyrosine [cytosol] => asparagine [cytosol] + Na+ [cytosol] + tyrosine [extracellular]
   Genes: SLC7A6
   Evidence: PMID 14770309, 14770310

791. MAR05672
   asparagine [cytosol] + Na+ [extracellular] + tryptophan [extracellular] => asparagine [extracellular] + Na+ [cytosol] + tryptophan [cytosol]
   Genes: SLC7A6 or SLC7A5
   Evidence: PMID 14770309, 14770310

792. MAR05760
   asparagine [extracellular] + cysteine [cytosol] + Na+ [extracellular] => asparagine [cytosol] + cysteine [extracellular] + Na+ [cytosol]
   Genes: SLC7A6 or SLC1A5
   Evidence: PMID 14770309, 14770310

793. MAR05687
   asparagine [cytosol] + Na+ [extracellular] + phenylalanine [extracellular] => asparagine [extracellular] + Na+ [cytosol] + phenylalanine [cytosol]
   Genes: SLC7A6
   Evidence: PMID 14770309, 14770310

794. MAR05761
   asparagine [extracellular] + leucine [cytosol] + Na+ [extracellular] => asparagine [cytosol] + leucine [extracellular] + Na+ [cytosol]
   Genes: SLC7A6
   Evidence: PMID 14770309, 14770310

795. MAR05702
   asparagine [cytosol] + Na+ [extracellular] + tyrosine [extracellular] => asparagine [extracellular] + Na+ [cytosol] + tyrosine [cytosol]
   Genes: SLC7A6
   Evidence: PMID 14770309, 14770310

796. MAR05762
   asparagine [extracellular] + Na+ [extracellular] + proline [cytosol] => asparagine [cytosol] + Na+ [cytosol] + proline [extracellular]
   Genes: SLC7A6
   Evidence: PMID 14770309, 14770310

797. MAR05717
   asparagine [cytosol] + cysteine [extracellular] + Na+ [extracellular] => asparagine [extracellular] + cysteine [cytosol] + Na+ [cytosol]
   Genes: SLC7A6 or SLC1A5 or SLC1A4
   Evidence: PMID 14770309, 14770310

798. MAR05763
   asparagine [extracellular] + Na+ [extracellular] + valine [cytosol] => asparagine [cytosol] + Na+ [cytosol] + valine [extracellular]
   Genes: SLC7A6
   Evidence: PMID 14770309, 14770310

799. MAR05732
   asparagine [cytosol] + leucine [extracellular] + Na+ [extracellular] => asparagine [extracellular] + leucine [cytosol] + Na+ [cytosol]
   Genes: SLC7A6
   Evidence: PMID 14770309, 14770310

800. MAR05764
   asparagine [extracellular] + Na+ [extracellular] + threonine [cytosol] => asparagine [cytosol] + Na+ [cytosol] + threonine [extracellular]
   Genes: SLC7A6 or SLC1A5
   Evidence: PMID 14770309, 14770310

801. MAR05747
   asparagine [cytosol] + Na+ [extracellular] + proline [extracellular] => asparagine [extracellular] + Na+ [cytosol] + proline [cytosol]
   Genes: SLC7A6
   Evidence: PMID 14770309, 14770310

802. MAR05765
   asparagine [extracellular] + homoserine [cytosol] + Na+ [extracellular] => asparagine [cytosol] + homoserine [extracellular] + Na+ [cytosol]
   Genes: SLC7A6
   Evidence: PMID 14770309, 14770310

803. MAR05778
   asparagine [cytosol] + Na+ [extracellular] + valine [extracellular] => asparagine [extracellular] + Na+ [cytosol] + valine [cytosol]
   Genes: SLC7A6
   Evidence: PMID 14770309, 14770310

804. MAR05766
   asparagine [extracellular] + isoleucine [cytosol] + Na+ [extracellular] => asparagine [cytosol] + isoleucine [extracellular] + Na+ [cytosol]
   Genes: SLC7A6
   Evidence: PMID 14770309, 14770310

805. MAR05793
   asparagine [cytosol] + Na+ [extracellular] + threonine [extracellular] => asparagine [extracellular] + Na+ [cytosol] + threonine [cytosol]
   Genes: SLC7A6 or SLC1A5
   Evidence: PMID 14770309, 14770310

806. MAR05882
   asparagine [extracellular] + lysine [cytosol] + Na+ [extracellular] => asparagine [cytosol] + lysine [extracellular] + Na+ [cytosol]
   Genes: SLC7A6
   Evidence: PMID 14770309, 14770310

807. MAR05808
   asparagine [cytosol] + homoserine [extracellular] + Na+ [extracellular] => asparagine [extracellular] + homoserine [cytosol] + Na+ [cytosol]
   Genes: SLC7A6
   Evidence: PMID 14770309, 14770310

808. MAR05884
   asparagine [extracellular] + Na+ [extracellular] + ornithine [cytosol] => asparagine [cytosol] + Na+ [cytosol] + ornithine [extracellular]
   Genes: SLC7A6
   Evidence: PMID 14770309, 14770310

809. MAR05823
   asparagine [cytosol] + isoleucine [extracellular] + Na+ [extracellular] => asparagine [extracellular] + isoleucine [cytosol] + Na+ [cytosol]
   Genes: SLC7A6
   Evidence: PMID 14770309, 14770310

810. MAR05885
   asparagine [extracellular] + histidine [cytosol] + Na+ [extracellular] => asparagine [cytosol] + histidine [extracellular] + Na+ [cytosol]
   Genes: SLC7A6
   Evidence: PMID 14770309, 14770310

811. MAR05918
   asparagine [cytosol] + lysine [extracellular] => asparagine [extracellular] + lysine [cytosol]
   Genes: SLC7A9 and SLC7A6 and SLC3A1
   Evidence: PMID 14770309, 14770310 Closed in the default model.

812. MAR05886
   asparagine [extracellular] + citrulline [cytosol] + Na+ [extracellular] => asparagine [cytosol] + citrulline [extracellular] + Na+ [cytosol]
   Genes: SLC7A6
   Evidence: PMID 14770309, 14770310

813. MAR05950
   asparagine [cytosol] + ornithine [extracellular] => asparagine [extracellular] + ornithine [cytosol]
   Genes: SLC7A9 and SLC7A6 and SLC3A1
   Evidence: PMID 14770309, 14770310 Closed in the default model.

814. MAR06382
   asparagine [extracellular] + H+ [cytosol] + Na+ [extracellular] => asparagine [cytosol] + H+ [extracellular] + Na+ [cytosol]
   Genes: SLC38A5 or SLC38A1 or SLC38A2 or SLC38A4 or SLC6A14
   Evidence: PMID 12845534 Closed in the default model.

815. MAR05966
   asparagine [cytosol] + histidine [extracellular] => asparagine [extracellular] + histidine [cytosol]
   Genes: SLC7A9 and SLC7A6 and SLC3A1
   Evidence: PMID 14770309, 14770310 Closed in the default model.

816. Transport of L-Asparagine by Atb0 Transporter
   asparagine [extracellular] + chloride [extracellular] + 2 Na+ [extracellular] => asparagine [cytosol] + chloride [cytosol] + 2 Na+ [cytosol]
   Genes: SLC6A14
   Evidence: PMID 18195088 Closed in the default model.

817. MAR05982
   asparagine [cytosol] + citrulline [extracellular] => asparagine [extracellular] + citrulline [cytosol]
   Genes: SLC7A9 and SLC7A6 and SLC3A1
   Evidence: PMID 14770309, 14770310 Closed in the default model.

818. Asparagine Transport by B0At3
   asparagine [extracellular] + chloride [extracellular] + Na+ [extracellular] => asparagine [cytosol] + chloride [cytosol] + Na+ [cytosol]
   Genes: CLTRN and SLC6A18 Closed in the default model.

819. MAR05096
   asparagine [cytosol] => asparagine [mitochondria]
   Evidence: PMID 11452978 Closed in the default model.

820. MAR04849
   citrulline [cytosol] => citrulline [extracellular]
   Genes: SLC7A2
   Evidence: PMID 14770310, 11004451, 15465786, 16082501, 17466261, 7718542, 10049700, 10072483, 10391915, 10574970, 11311135, 11389679, 11557028, 11564694, 11742812, 11827462, 12117417, 12824232, 14574404, 7690540, 9751058, 9759917, 12883891, 16288981, 1904693, 4424190, 6432599, 9868191 Closed in the default model.

821. MAR04995
   citrulline [extracellular] + H+ [extracellular] + ornithine [cytosol] => citrulline [cytosol] + H+ [cytosol] + ornithine [extracellular]
   Evidence: PMID 14770309, 14770310 Closed in the default model.

822. MAR05581
   citrulline [cytosol] + lysine [extracellular] <=> citrulline [extracellular] + lysine [cytosol]
   Genes: SLC7A6 or SLC7A5
   Evidence: PMID 14770309, 14770310

823. MAR05586
   citrulline [cytosol] + histidine [extracellular] <=> citrulline [extracellular] + histidine [cytosol]
   Genes: SLC7A6 or SLC7A5
   Evidence: PMID 14770309, 14770310

824. MAR05971
   citrulline [extracellular] + glycine [cytosol] => citrulline [cytosol] + glycine [extracellular]
   Genes: SLC7A9 and SLC7A6 and SLC3A1
   Evidence: PMID 14770309, 14770310 Closed in the default model.

825. MAR05831
   citrulline [cytosol] + glycine [extracellular] + Na+ [extracellular] => citrulline [extracellular] + glycine [cytosol] + Na+ [cytosol]
   Genes: SLC7A6
   Evidence: PMID 14770309, 14770310

826. MAR05973
   citrulline [extracellular] + glutamine [cytosol] => citrulline [cytosol] + glutamine [extracellular]
   Genes: SLC7A9 and SLC7A6 and SLC3A1
   Evidence: PMID 14770309, 14770310 Closed in the default model.

827. MAR05841
   citrulline [cytosol] + glutamine [extracellular] + Na+ [extracellular] => citrulline [extracellular] + glutamine [cytosol] + Na+ [cytosol]
   Genes: SLC7A6
   Evidence: PMID 14770309, 14770310

828. MAR05974
   citrulline [extracellular] + serine [cytosol] => citrulline [cytosol] + serine [extracellular]
   Genes: SLC7A9 and SLC7A6 and SLC3A1
   Evidence: PMID 14770309, 14770310 Closed in the default model.

829. MAR05846
   citrulline [cytosol] + Na+ [extracellular] + serine [extracellular] => citrulline [extracellular] + Na+ [cytosol] + serine [cytosol]
   Genes: SLC7A6
   Evidence: PMID 14770309, 14770310

830. MAR05975
   citrulline [extracellular] + methionine [cytosol] => citrulline [cytosol] + methionine [extracellular]
   Genes: SLC7A9 and SLC7A6 and SLC3A1
   Evidence: PMID 14770309, 14770310 Closed in the default model.

831. MAR05851
   citrulline [cytosol] + methionine [extracellular] + Na+ [extracellular] => citrulline [extracellular] + methionine [cytosol] + Na+ [cytosol]
   Genes: SLC7A6
   Evidence: PMID 14770309, 14770310

832. MAR05976
   citrulline [extracellular] + tryptophan [cytosol] => citrulline [cytosol] + tryptophan [extracellular]
   Genes: SLC7A9 and SLC7A6 and SLC3A1
   Evidence: PMID 14770309, 14770310 Closed in the default model.

833. MAR05856
   citrulline [cytosol] + Na+ [extracellular] + tryptophan [extracellular] => citrulline [extracellular] + Na+ [cytosol] + tryptophan [cytosol]
   Genes: SLC7A6
   Evidence: PMID 14770309, 14770310

834. MAR05977
   citrulline [extracellular] + phenylalanine [cytosol] => citrulline [cytosol] + phenylalanine [extracellular]
   Genes: SLC7A9 and SLC7A6 and SLC3A1
   Evidence: PMID 14770309, 14770310 Closed in the default model.

835. MAR05861
   citrulline [cytosol] + Na+ [extracellular] + phenylalanine [extracellular] => citrulline [extracellular] + Na+ [cytosol] + phenylalanine [cytosol]
   Genes: SLC7A6
   Evidence: PMID 14770309, 14770310

836. MAR05978
   citrulline [extracellular] + tyrosine [cytosol] => citrulline [cytosol] + tyrosine [extracellular]
   Genes: SLC7A9 and SLC7A6 and SLC3A1
   Evidence: PMID 14770309, 14770310 Closed in the default model.

837. MAR05866
   citrulline [cytosol] + Na+ [extracellular] + tyrosine [extracellular] => citrulline [extracellular] + Na+ [cytosol] + tyrosine [cytosol]
   Genes: SLC7A6
   Evidence: PMID 14770309, 14770310

838. MAR05979
   citrulline [extracellular] + cysteine [cytosol] => citrulline [cytosol] + cysteine [extracellular]
   Genes: SLC7A9 and SLC7A6 and SLC3A1
   Evidence: PMID 14770309, 14770310 Closed in the default model.

839. MAR05871
   citrulline [cytosol] + cysteine [extracellular] + Na+ [extracellular] => citrulline [extracellular] + cysteine [cytosol] + Na+ [cytosol]
   Genes: SLC7A6
   Evidence: PMID 14770309, 14770310

840. MAR05980
   citrulline [extracellular] + leucine [cytosol] => citrulline [cytosol] + leucine [extracellular]
   Genes: SLC7A9 and SLC7A6 and SLC3A1
   Evidence: PMID 14770309, 14770310 Closed in the default model.

841. MAR05876
   citrulline [cytosol] + leucine [extracellular] + Na+ [extracellular] => citrulline [extracellular] + leucine [cytosol] + Na+ [cytosol]
   Genes: SLC7A6
   Evidence: PMID 14770309, 14770310

842. MAR05981
   citrulline [extracellular] + proline [cytosol] => citrulline [cytosol] + proline [extracellular]
   Genes: SLC7A9 and SLC7A6 and SLC3A1
   Evidence: PMID 14770309, 14770310 Closed in the default model.

843. MAR05881
   citrulline [cytosol] + Na+ [extracellular] + proline [extracellular] => citrulline [extracellular] + Na+ [cytosol] + proline [cytosol]
   Genes: SLC7A6
   Evidence: PMID 14770309, 14770310

844. MAR05983
   citrulline [extracellular] + valine [cytosol] => citrulline [cytosol] + valine [extracellular]
   Genes: SLC7A9 and SLC7A6 and SLC3A1
   Evidence: PMID 14770309, 14770310 Closed in the default model.

845. MAR05891
   citrulline [cytosol] + Na+ [extracellular] + valine [extracellular] => citrulline [extracellular] + Na+ [cytosol] + valine [cytosol]
   Genes: SLC7A6
   Evidence: PMID 14770309, 14770310

846. MAR05984
   citrulline [extracellular] + threonine [cytosol] => citrulline [cytosol] + threonine [extracellular]
   Genes: SLC7A9 and SLC7A6 and SLC3A1
   Evidence: PMID 14770309, 14770310 Closed in the default model.

847. MAR05896
   citrulline [cytosol] + Na+ [extracellular] + threonine [extracellular] => citrulline [extracellular] + Na+ [cytosol] + threonine [cytosol]
   Genes: SLC7A6
   Evidence: PMID 14770309, 14770310

848. MAR05985
   citrulline [extracellular] + homoserine [cytosol] => citrulline [cytosol] + homoserine [extracellular]
   Genes: SLC7A9 and SLC7A6 and SLC3A1
   Evidence: PMID 14770309, 14770310 Closed in the default model.

849. MAR05901
   citrulline [cytosol] + homoserine [extracellular] + Na+ [extracellular] => citrulline [extracellular] + homoserine [cytosol] + Na+ [cytosol]
   Genes: SLC7A6
   Evidence: PMID 14770309, 14770310

850. MAR05986
   citrulline [extracellular] + isoleucine [cytosol] => citrulline [cytosol] + isoleucine [extracellular]
   Genes: SLC7A9 and SLC7A6 and SLC3A1
   Evidence: PMID 14770309, 14770310 Closed in the default model.

851. MAR05906
   citrulline [cytosol] + isoleucine [extracellular] + Na+ [extracellular] => citrulline [extracellular] + isoleucine [cytosol] + Na+ [cytosol]
   Genes: SLC7A6
   Evidence: PMID 14770309, 14770310

852. MAR05092
   isoleucine [cytosol] => isoleucine [extracellular]
   Genes: (SLC7A8 and SLC3A2) or SLC7A2 or SLC7A5 or SLC36A1 or SLC7A1 or SLC43A1 or SLC7A7 or SLC7A3 or SLC43A2
   Evidence: PMID 12930836, 16288981, 911815, 10049700, 10574970, 11389679, 11557028, 11564694, 12824232, 14574404 Closed in the default model.